De Novo Triacylglycerol Biosynthesis TG(18:1(9Z)/22:2(13Z,16Z)/22:1(13Z)) (PW173129)

Organism: Rattus norvegicus
Category: Metabolic
Propagated by homology from PW023291

Description
A triglyceride (TG, triacylglycerol, TAG, or triacylglyceride) is an ester derived from glycerol and three fatty acids. Triglycerides are the main constituents of body fat in humans and other animals, as well as vegetable fat. They are also present in the blood to enable the bidirectional transference of adipose fat and blood glucose from the liver, and are a major component of human skin oils. (Wikipedia) De novo biosynthesis of triglycerides is also known as the phosphatidic acid pathway, and it is mainly associated with the liver and adipose tissue. All membrane-localized enzymes are coloured dark green in the image. First, dihydroxyacetone phosphate (or glycerone phosphate) from glycolysis is used by the cytosolic enzyme glycerol-3-phosphate dehydrogenase [NAD(+)] to synthesize sn-glycerol 3-phosphate. Second, the mitochondrial outer membrane enzyme glycerol-3-phosphate acyltransferase esterifies an acyl-group to the sn-1 position of sn-glycerol 3-phosphate to form 1-acyl-sn-glycerol 3-phosphate (lysophosphatidic acid or LPA). The next three steps are localized to the endoplasmic reticulum membrane. The enzyme 1-acyl-sn-glycerol-3-phosphate acyltransferase converts LPA into phosphatidic acid (1,2-diacyl-sn-glycerol 3-phosphate) by esterifying an acyl-group to the sn-2 position of the glycerol backbone. Next, magnesium-dependent phosphatidate phosphatase catalyzes the conversion of phosphatidic acid into diacylglycerol. Last, the enzyme diacylglycerol O-acyltransferase synthesizes triacylglycerol from diacylglycerol and a fatty acyl-CoA.

Reactions among these elements
1. Dihydroxyacetone phosphate + NADH => Glycerol 3-phosphate + NAD; catalysed by Glycerol-3-phosphate dehydrogenase [NAD(+)], cytoplasmic
2. Oleoyl-CoA + Glycerol 3-phosphate => Coenzyme A + LysoPA(18:1(9Z)/0:0); catalysed by Glycerol-3-phosphate acyltransferase (Gpat2), glycerol-3-phosphate acyltransferase
3. LysoPA(18:1(9Z)/0:0) + Docosadienoyl-CoA => Coenzyme A + PA(18:1(9Z)/22:2(13Z,16Z)); catalysed by 1-Acyl-sn-glycerol-3-phosphate acyltransferase
4. PA(18:1(9Z)/22:2(13Z,16Z)) + Water => DG(18:1(9Z)/22:2(13Z,16Z)/0:0) + Phosphate; catalysed by Phosphatidate phosphatase
5. DG(18:1(9Z)/22:2(13Z,16Z)/0:0) + Erucoyl-CoA => TG(18:1(9Z)/22:2(13Z,16Z)/22:1(13Z)) + Coenzyme A; catalysed by Diacylglycerol O-acyltransferase

Proteins
Glycerol-3-phosphate dehydrogenase [NAD(+)], cytoplasmic (Gpd1, Q5I0F4)

Metabolites
Coenzyme A; DG(18:1(9Z)/22:2(13Z,16Z)/0:0); Dihydroxyacetone phosphate; Docosadienoyl-CoA; Erucoyl-CoA; Glycerol 3-phosphate; Hydrogen Ion; LysoPA(18:1(9Z)/0:0); NAD; NADH; Oleoyl-CoA; PA(18:1(9Z)/22:2(13Z,16Z)); Phosphate; TG(18:1(9Z)/22:2(13Z,16Z)/22:1(13Z)); Water